A KEGG organism pathway
Organism: Columba livia (rock pigeon) (Eukaryotes > Animals > Birds > other Neoaves) (part 1 of 12)
Derived from the reference map by orthology, which does not show that the pathway is active here.

Reaction sequence 1:
1) Acetyl-[acyl-carrier protein] + Malonyl-[acyl-carrier protein] <=> Acetoacetyl-[acp]. Acetyl-[acyl-carrier protein] + Malonyl-[acyl-carrier protein] <=> Acetoacetyl-[acp] + CO2 + Acyl-carrier protein (R04355, EC 2.3.1.179, 2.3.1.85). Catalysed by fatty acid synthase, animal type: FASN (102086015); 3-oxoacyl-[acyl-carrier-protein] synthase II: OXSM (102097197).
2) Acetoacetyl-[acp] <=> (3R)-3-Hydroxybutanoyl-[acyl-carrier protein]. (3R)-3-Hydroxybutanoyl-[acyl-carrier protein] + NADP+ <=> Acetoacetyl-[acp] + NADPH + H+ (R04533, EC 2.3.1.85, 1.1.1.-). Catalysed by fatty acid synthase, animal type: FASN; carbonyl reductase 4 / 3-oxoacyl-[acyl-carrier protein] reductase beta subunit: CBR4 (102089643).
3) (3R)-3-Hydroxybutanoyl-[acyl-carrier protein] <=> But-2-enoyl-[acyl-carrier protein]. (3R)-3-Hydroxybutanoyl-[acyl-carrier protein] <=> But-2-enoyl-[acyl-carrier protein] + H2O (R04428, EC 2.3.1.85, 4.2.1.-). Catalysed by fatty acid synthase, animal type: FASN; 3-hydroxyacyl-thioester dehydratase, animal type: HTD2 (106145808).
4) But-2-enoyl-[acyl-carrier protein] <=> Butyryl-[acp]. Butyryl-[acp] + NADP+ <=> But-2-enoyl-[acyl-carrier protein] + NADPH + H+ (R04430, EC 2.3.1.85, 1.3.1.-). Catalysed by fatty acid synthase, animal type: FASN; mitochondrial enoyl-[acyl-carrier protein] reductase / trans-2-enoyl-CoA reductase: MECR (102096502).
5) Butyryl-[acp] + Malonyl-[acyl-carrier protein] <=> 3-Oxohexanoyl-[acp]. Butyryl-[acp] + Malonyl-[acyl-carrier protein] <=> 3-Oxohexanoyl-[acp] + CO2 + Acyl-carrier protein (R04952, EC 2.3.1.179, 2.3.1.85). Catalysed by fatty acid synthase, animal type: FASN; 3-oxoacyl-[acyl-carrier-protein] synthase II: OXSM.
6) 3-Oxohexanoyl-[acp] <=> (3R)-3-Hydroxyhexanoyl-[acyl-carrier protein]. (3R)-3-Hydroxyhexanoyl-[acyl-carrier protein] + NADP+ <=> 3-Oxohexanoyl-[acp] + NADPH + H+ (R04953, EC 2.3.1.85, 1.1.1.-). Catalysed by fatty acid synthase, animal type: FASN; carbonyl reductase 4 / 3-oxoacyl-[acyl-carrier protein] reductase beta subunit: CBR4.
7) (3R)-3-Hydroxyhexanoyl-[acyl-carrier protein] <=> trans-Hex-2-enoyl-[acp]. (3R)-3-Hydroxyhexanoyl-[acyl-carrier protein] <=> trans-Hex-2-enoyl-[acp] + H2O (R04954, EC 2.3.1.85, 4.2.1.-). Catalysed by fatty acid synthase, animal type: FASN; 3-hydroxyacyl-thioester dehydratase, animal type: HTD2.
8) trans-Hex-2-enoyl-[acp] <=> Hexanoyl-[acp]. Hexanoyl-[acp] + NADP+ <=> trans-Hex-2-enoyl-[acp] + NADPH + H+ (R04956, EC 2.3.1.85, 1.3.1.-). Catalysed by fatty acid synthase, animal type: FASN; mitochondrial enoyl-[acyl-carrier protein] reductase / trans-2-enoyl-CoA reductase: MECR.
9) Hexanoyl-[acp] + Malonyl-[acyl-carrier protein] <=> 3-Oxooctanoyl-[acp]. Hexanoyl-[acp] + Malonyl-[acyl-carrier protein] <=> 3-Oxooctanoyl-[acp] + CO2 + Acyl-carrier protein (R04957, EC 2.3.1.179, 2.3.1.85). Catalysed by fatty acid synthase, animal type: FASN; 3-oxoacyl-[acyl-carrier-protein] synthase II: OXSM.
10) 3-Oxooctanoyl-[acp] <=> (3R)-3-Hydroxyoctanoyl-[acyl-carrier protein]. (3R)-3-Hydroxyoctanoyl-[acyl-carrier protein] + NADP+ <=> 3-Oxooctanoyl-[acp] + NADPH + H+ (R04536, EC 2.3.1.85, 1.1.1.-). Catalysed by fatty acid synthase, animal type: FASN; carbonyl reductase 4 / 3-oxoacyl-[acyl-carrier protein] reductase beta subunit: CBR4.
11) (3R)-3-Hydroxyoctanoyl-[acyl-carrier protein] <=> trans-Oct-2-enoyl-[acp]. (3R)-3-Hydroxyoctanoyl-[acyl-carrier protein] <=> trans-Oct-2-enoyl-[acp] + H2O (R04537, EC 2.3.1.85, 4.2.1.-). Catalysed by fatty acid synthase, animal type: FASN; 3-hydroxyacyl-thioester dehydratase, animal type: HTD2.
12) trans-Oct-2-enoyl-[acp] <=> Octanoyl-[acp]. Octanoyl-[acp] + NADP+ <=> trans-Oct-2-enoyl-[acp] + NADPH + H+ (R04959, EC 2.3.1.85, 1.3.1.-). Catalysed by fatty acid synthase, animal type: FASN; mitochondrial enoyl-[acyl-carrier protein] reductase / trans-2-enoyl-CoA reductase: MECR.
13) Octanoyl-[acp] + Malonyl-[acyl-carrier protein] <=> 3-Oxodecanoyl-[acp]. Octanoyl-[acp] + Malonyl-[acyl-carrier protein] <=> 3-Oxodecanoyl-[acp] + CO2 + Acyl-carrier protein (R04960, EC 2.3.1.179, 2.3.1.85). Catalysed by fatty acid synthase, animal type: FASN; 3-oxoacyl-[acyl-carrier-protein] synthase II: OXSM.
14) 3-Oxodecanoyl-[acp] <=> (3R)-3-Hydroxydecanoyl-[acyl-carrier protein]. (3R)-3-Hydroxydecanoyl-[acyl-carrier protein] + NADP+ <=> 3-Oxodecanoyl-[acp] + NADPH (R04534, EC 2.3.1.85, 1.1.1.-). Catalysed by fatty acid synthase, animal type: FASN; carbonyl reductase 4 / 3-oxoacyl-[acyl-carrier protein] reductase beta subunit: CBR4.
15) (3R)-3-Hydroxydecanoyl-[acyl-carrier protein] <=> trans-Dec-2-enoyl-[acp]. (3R)-3-Hydroxydecanoyl-[acyl-carrier protein] <=> trans-Dec-2-enoyl-[acp] + H2O (R04535, EC 2.3.1.85, 4.2.1.-). Catalysed by fatty acid synthase, animal type: FASN; 3-hydroxyacyl-thioester dehydratase, animal type: HTD2.
16) trans-Dec-2-enoyl-[acp] <=> Decanoyl-[acp]. Decanoyl-[acp] + NADP+ <=> trans-Dec-2-enoyl-[acp] + NADPH + H+ (R04962, EC 2.3.1.85, 1.3.1.-). Catalysed by fatty acid synthase, animal type: FASN; mitochondrial enoyl-[acyl-carrier protein] reductase / trans-2-enoyl-CoA reductase: MECR.
17) Decanoyl-[acp] + Malonyl-[acyl-carrier protein] <=> 3-Oxododecanoyl-[acp]. Decanoyl-[acp] + Malonyl-[acyl-carrier protein] <=> 3-Oxododecanoyl-[acp] + CO2 + Acyl-carrier protein (R04963, EC 2.3.1.179, 2.3.1.85). Catalysed by fatty acid synthase, animal type: FASN; 3-oxoacyl-[acyl-carrier-protein] synthase II: OXSM.
18) 3-Oxododecanoyl-[acp] <=> (3R)-3-Hydroxydodecanoyl-[acyl-carrier protein]. (3R)-3-Hydroxydodecanoyl-[acyl-carrier protein] + NADP+ <=> 3-Oxododecanoyl-[acp] + NADPH + H+ (R04964, EC 2.3.1.85, 1.1.1.-). Catalysed by fatty acid synthase, animal type: FASN; carbonyl reductase 4 / 3-oxoacyl-[acyl-carrier protein] reductase beta subunit: CBR4.
19) (3R)-3-Hydroxydodecanoyl-[acyl-carrier protein] <=> trans-Dodec-2-enoyl-[acp]. (3R)-3-Hydroxydodecanoyl-[acyl-carrier protein] <=> trans-Dodec-2-enoyl-[acp] + H2O (R04965, EC 2.3.1.85, 4.2.1.-). Catalysed by fatty acid synthase, animal type: FASN; 3-hydroxyacyl-thioester dehydratase, animal type: HTD2.
20) trans-Dodec-2-enoyl-[acp] <=> Dodecanoyl-[acyl-carrier protein]. Dodecanoyl-[acyl-carrier protein] + NADP+ <=> trans-Dodec-2-enoyl-[acp] + NADPH + H+ (R04725, EC 2.3.1.85, 1.3.1.-). Catalysed by fatty acid synthase, animal type: FASN; mitochondrial enoyl-[acyl-carrier protein] reductase / trans-2-enoyl-CoA reductase: MECR.
21) Dodecanoyl-[acyl-carrier protein] + Malonyl-[acyl-carrier protein] <=> 3-Oxotetradecanoyl-[acp]. Dodecanoyl-[acyl-carrier protein] + Malonyl-[acyl-carrier protein] <=> 3-Oxotetradecanoyl-[acp] + CO2 + Acyl-carrier protein (R04726, EC 2.3.1.179, 2.3.1.85). Catalysed by fatty acid synthase, animal type: FASN; 3-oxoacyl-[acyl-carrier-protein] synthase II: OXSM.
22) 3-Oxotetradecanoyl-[acp] <=> (3R)-3-Hydroxytetradecanoyl-[acyl-carrier protein]. (3R)-3-Hydroxytetradecanoyl-[acyl-carrier protein] + NADP+ <=> 3-Oxotetradecanoyl-[acp] + NADPH + H+ (R04566, EC 2.3.1.85, 1.1.1.-). Catalysed by fatty acid synthase, animal type: FASN; carbonyl reductase 4 / 3-oxoacyl-[acyl-carrier protein] reductase beta subunit: CBR4.
23) (3R)-3-Hydroxytetradecanoyl-[acyl-carrier protein] <=> trans-Tetradec-2-enoyl-[acp]. (3R)-3-Hydroxytetradecanoyl-[acyl-carrier protein] <=> trans-Tetradec-2-enoyl-[acp] + H2O (R04568, EC 2.3.1.85, 4.2.1.-). Catalysed by fatty acid synthase, animal type: FASN; 3-hydroxyacyl-thioester dehydratase, animal type: HTD2.
24) trans-Tetradec-2-enoyl-[acp] <=> Tetradecanoyl-[acp]. Tetradecanoyl-[acp] + NADP+ <=> trans-Tetradec-2-enoyl-[acp] + NADPH + H+ (R04967, EC 2.3.1.85, 1.3.1.-). Catalysed by fatty acid synthase, animal type: FASN; mitochondrial enoyl-[acyl-carrier protein] reductase / trans-2-enoyl-CoA reductase: MECR.
25) Tetradecanoyl-[acp] + Malonyl-[acyl-carrier protein] <=> 3-Oxohexadecanoyl-[acp]. Tetradecanoyl-[acp] + Malonyl-[acyl-carrier protein] <=> 3-Oxohexadecanoyl-[acp] + CO2 + Acyl-carrier protein (R04968, EC 2.3.1.179, 2.3.1.85). Catalysed by fatty acid synthase, animal type: FASN; 3-oxoacyl-[acyl-carrier-protein] synthase II: OXSM.
26) 3-Oxohexadecanoyl-[acp] <=> (3R)-3-Hydroxypalmitoyl-[acyl-carrier protein]. (3R)-3-Hydroxypalmitoyl-[acyl-carrier protein] + NADP+ <=> 3-Oxohexadecanoyl-[acp] + NADPH + H+ (R04543, EC 2.3.1.85, 1.1.1.-). Catalysed by fatty acid synthase, animal type: FASN; carbonyl reductase 4 / 3-oxoacyl-[acyl-carrier protein] reductase beta subunit: CBR4.
27) (3R)-3-Hydroxypalmitoyl-[acyl-carrier protein] <=> trans-Hexadec-2-enoyl-[acp]. (3R)-3-Hydroxypalmitoyl-[acyl-carrier protein] <=> trans-Hexadec-2-enoyl-[acp] + H2O (R04544, EC 2.3.1.85, 4.2.1.-). Catalysed by fatty acid synthase, animal type: FASN; 3-hydroxyacyl-thioester dehydratase, animal type: HTD2.
28) trans-Hexadec-2-enoyl-[acp] <=> Hexadecanoyl-[acp]. Hexadecanoyl-[acp] + NADP+ <=> trans-Hexadec-2-enoyl-[acp] + NADPH + H+ (R04970, EC 2.3.1.85, 1.3.1.-). Catalysed by fatty acid synthase, animal type: FASN; mitochondrial enoyl-[acyl-carrier protein] reductase / trans-2-enoyl-CoA reductase: MECR.

Reaction sequence 2:
1) Palmitoyl-CoA <=> trans-Hexadec-2-enoyl-CoA. Palmitoyl-CoA + FAD <=> trans-Hexadec-2-enoyl-CoA + FADH2 (R01279, EC 1.3.3.6, 1.3.8.7, 1.3.8.8). Catalysed by acyl-CoA oxidase: ACOX3 (102090446), ACOX1 (102091425); acyl-CoA dehydrogenase: ACADM (102093964); long-chain-acyl-CoA dehydrogenase: ACADL (102095816).
2) trans-Hexadec-2-enoyl-CoA <=> (S)-3-Hydroxyhexadecanoyl-CoA. (S)-3-Hydroxyhexadecanoyl-CoA <=> trans-Hexadec-2-enoyl-CoA + H2O (R04738, EC 4.2.1.17). Catalysed by enoyl-CoA hydratase: ECHS1 (102084289); enoyl-CoA hydratase / 3-hydroxyacyl-CoA dehydrogenase / 3,2-trans-enoyl-CoA isomerase: EHHADH (102091542); enoyl-CoA hydratase / long-chain 3-hydroxyacyl-CoA dehydrogenase: HADHA (102093055).
3) (S)-3-Hydroxyhexadecanoyl-CoA <=> 3-Oxopalmitoyl-CoA. (S)-3-Hydroxyhexadecanoyl-CoA + NAD+ <=> 3-Oxopalmitoyl-CoA + NADH + H+ (R04737, EC 1.1.1.211, 1.1.1.35). Catalysed by 3-hydroxyacyl-CoA dehydrogenase: HADH (102084813); enoyl-CoA hydratase / 3-hydroxyacyl-CoA dehydrogenase / 3,2-trans-enoyl-CoA isomerase: EHHADH; enoyl-CoA hydratase / long-chain 3-hydroxyacyl-CoA dehydrogenase: HADHA.
4) 3-Oxopalmitoyl-CoA <=> Tetradecanoyl-CoA + Acetyl-CoA. Tetradecanoyl-CoA + Acetyl-CoA <=> CoA + 3-Oxopalmitoyl-CoA (R03991, EC 2.3.1.16). Catalysed by acetyl-CoA acyltransferase 2: ACAA2 (102090854); acetyl-CoA acyltransferase: HADHB (102092691); acetyl-CoA acyltransferase 1: ACAA1 (102088336).
5) Tetradecanoyl-CoA <=> trans-Tetradec-2-enoyl-CoA. Tetradecanoyl-CoA + FAD <=> trans-Tetradec-2-enoyl-CoA + FADH2 (R03990, EC 1.3.3.6, 1.3.8.7, 1.3.8.8). Catalysed by acyl-CoA oxidase: ACOX3, ACOX1; acyl-CoA dehydrogenase: ACADM; long-chain-acyl-CoA dehydrogenase: ACADL.
6) trans-Tetradec-2-enoyl-CoA <=> (S)-3-Hydroxytetradecanoyl-CoA. (S)-3-Hydroxytetradecanoyl-CoA <=> trans-Tetradec-2-enoyl-CoA + H2O (R04740, EC 4.2.1.17). Catalysed by enoyl-CoA hydratase: ECHS1; enoyl-CoA hydratase / 3-hydroxyacyl-CoA dehydrogenase / 3,2-trans-enoyl-CoA isomerase: EHHADH; enoyl-CoA hydratase / long-chain 3-hydroxyacyl-CoA dehydrogenase: HADHA.
7) (S)-3-Hydroxytetradecanoyl-CoA <=> 3-Oxotetradecanoyl-CoA. (S)-3-Hydroxytetradecanoyl-CoA + NAD+ <=> 3-Oxotetradecanoyl-CoA + NADH (R04739, EC 1.1.1.211, 1.1.1.35). Catalysed by 3-hydroxyacyl-CoA dehydrogenase: HADH; enoyl-CoA hydratase / 3-hydroxyacyl-CoA dehydrogenase / 3,2-trans-enoyl-CoA isomerase: EHHADH; enoyl-CoA hydratase / long-chain 3-hydroxyacyl-CoA dehydrogenase: HADHA.
8) 3-Oxotetradecanoyl-CoA <=> Lauroyl-CoA + Acetyl-CoA. Lauroyl-CoA + Acetyl-CoA <=> CoA + 3-Oxotetradecanoyl-CoA (R03858, EC 2.3.1.16). Catalysed by acetyl-CoA acyltransferase 2: ACAA2; acetyl-CoA acyltransferase: HADHB; acetyl-CoA acyltransferase 1: ACAA1.
9) Lauroyl-CoA <=> 2-trans-Dodecenoyl-CoA. Lauroyl-CoA + FAD <=> 2-trans-Dodecenoyl-CoA + FADH2 (R03857, EC 1.3.3.6, 1.3.8.7, 1.3.8.8). Catalysed by acyl-CoA oxidase: ACOX3, ACOX1; acyl-CoA dehydrogenase: ACADM; long-chain-acyl-CoA dehydrogenase: ACADL.
10) 2-trans-Dodecenoyl-CoA <=> (S)-3-Hydroxydodecanoyl-CoA. (S)-3-Hydroxydodecanoyl-CoA <=> 2-trans-Dodecenoyl-CoA + H2O (R04170, EC 4.2.1.17). Catalysed by enoyl-CoA hydratase: ECHS1; enoyl-CoA hydratase / 3-hydroxyacyl-CoA dehydrogenase / 3,2-trans-enoyl-CoA isomerase: EHHADH; enoyl-CoA hydratase / long-chain 3-hydroxyacyl-CoA dehydrogenase: HADHA.
11) (S)-3-Hydroxydodecanoyl-CoA <=> 3-Oxododecanoyl-CoA. (S)-3-Hydroxydodecanoyl-CoA + NAD+ <=> 3-Oxododecanoyl-CoA + NADH + H+ (R04741, EC 1.1.1.211, 1.1.1.35). Catalysed by 3-hydroxyacyl-CoA dehydrogenase: HADH; enoyl-CoA hydratase / 3-hydroxyacyl-CoA dehydrogenase / 3,2-trans-enoyl-CoA isomerase: EHHADH; enoyl-CoA hydratase / long-chain 3-hydroxyacyl-CoA dehydrogenase: HADHA.
12) 3-Oxododecanoyl-CoA <=> Decanoyl-CoA + Acetyl-CoA. Decanoyl-CoA + Acetyl-CoA <=> CoA + 3-Oxododecanoyl-CoA (R04742, EC 2.3.1.16). Catalysed by acetyl-CoA acyltransferase 2: ACAA2; acetyl-CoA acyltransferase: HADHB; acetyl-CoA acyltransferase 1: ACAA1.
13) Decanoyl-CoA <=> trans-Dec-2-enoyl-CoA. Decanoyl-CoA + FAD <=> trans-Dec-2-enoyl-CoA + FADH2 (R04754, EC 1.3.3.6, 1.3.8.7, 1.3.8.8). Catalysed by acyl-CoA oxidase: ACOX3, ACOX1; acyl-CoA dehydrogenase: ACADM; long-chain-acyl-CoA dehydrogenase: ACADL.
14) trans-Dec-2-enoyl-CoA <=> (S)-Hydroxydecanoyl-CoA. (S)-Hydroxydecanoyl-CoA <=> trans-Dec-2-enoyl-CoA + H2O (R04744, EC 4.2.1.17). Catalysed by enoyl-CoA hydratase: ECHS1; enoyl-CoA hydratase / 3-hydroxyacyl-CoA dehydrogenase / 3,2-trans-enoyl-CoA isomerase: EHHADH; enoyl-CoA hydratase / long-chain 3-hydroxyacyl-CoA dehydrogenase: HADHA.
15) (S)-Hydroxydecanoyl-CoA <=> 3-Oxodecanoyl-CoA. (S)-Hydroxydecanoyl-CoA + NAD+ <=> 3-Oxodecanoyl-CoA + NADH + H+ (R04743, EC 1.1.1.211, 1.1.1.35). Catalysed by 3-hydroxyacyl-CoA dehydrogenase: HADH; enoyl-CoA hydratase / 3-hydroxyacyl-CoA dehydrogenase / 3,2-trans-enoyl-CoA isomerase: EHHADH; enoyl-CoA hydratase / long-chain 3-hydroxyacyl-CoA dehydrogenase: HADHA.
16) 3-Oxodecanoyl-CoA <=> Octanoyl-CoA + Acetyl-CoA. Octanoyl-CoA + Acetyl-CoA <=> CoA + 3-Oxodecanoyl-CoA (R03778, EC 2.3.1.16). Catalysed by acetyl-CoA acyltransferase 2: ACAA2; acetyl-CoA acyltransferase: HADHB; acetyl-CoA acyltransferase 1: ACAA1.
17) Octanoyl-CoA <=> trans-Oct-2-enoyl-CoA. Octanoyl-CoA + FAD <=> trans-Oct-2-enoyl-CoA + FADH2 (R03777, EC 1.3.3.6, 1.3.8.7, 1.3.8.8). Catalysed by acyl-CoA oxidase: ACOX3, ACOX1; acyl-CoA dehydrogenase: ACADM; long-chain-acyl-CoA dehydrogenase: ACADL.
18) trans-Oct-2-enoyl-CoA <=> (S)-3-Hydroxyoctanoyl-CoA. (S)-3-Hydroxyoctanoyl-CoA <=> trans-Oct-2-enoyl-CoA + H2O (R04746, EC 4.2.1.17). Catalysed by enoyl-CoA hydratase: ECHS1; enoyl-CoA hydratase / 3-hydroxyacyl-CoA dehydrogenase / 3,2-trans-enoyl-CoA isomerase: EHHADH; enoyl-CoA hydratase / long-chain 3-hydroxyacyl-CoA dehydrogenase: HADHA.
19) (S)-3-Hydroxyoctanoyl-CoA <=> 3-Oxooctanoyl-CoA. (S)-3-Hydroxyoctanoyl-CoA + NAD+ <=> 3-Oxooctanoyl-CoA + NADH + H+ (R04745, EC 1.1.1.211, 1.1.1.35). Catalysed by 3-hydroxyacyl-CoA dehydrogenase: HADH; enoyl-CoA hydratase / 3-hydroxyacyl-CoA dehydrogenase / 3,2-trans-enoyl-CoA isomerase: EHHADH; enoyl-CoA hydratase / long-chain 3-hydroxyacyl-CoA dehydrogenase: HADHA.
20) 3-Oxooctanoyl-CoA <=> Hexanoyl-CoA + Acetyl-CoA. Hexanoyl-CoA + Acetyl-CoA <=> CoA + 3-Oxooctanoyl-CoA (R04747, EC 2.3.1.16). Catalysed by acetyl-CoA acyltransferase 2: ACAA2; acetyl-CoA acyltransferase: HADHB; acetyl-CoA acyltransferase 1: ACAA1.
21) Hexanoyl-CoA <=> trans-Hex-2-enoyl-CoA. Hexanoyl-CoA + FAD <=> trans-Hex-2-enoyl-CoA + FADH2 (R04751, EC 1.3.3.6, 1.3.8.1, 1.3.8.5, 1.3.8.7, 1.3.8.8). Catalysed by acyl-CoA oxidase: ACOX3, ACOX1; butyryl-CoA dehydrogenase: ACADS (102088733); acyl-CoA dehydrogenase: ACADM; long-chain-acyl-CoA dehydrogenase: ACADL; short-chain 2-methylacyl-CoA dehydrogenase: ACADSB (102096980).
22) trans-Hex-2-enoyl-CoA <=> (S)-Hydroxyhexanoyl-CoA. (S)-Hydroxyhexanoyl-CoA <=> trans-Hex-2-enoyl-CoA + H2O (R04749, EC 4.2.1.17). Catalysed by enoyl-CoA hydratase: ECHS1; enoyl-CoA hydratase / 3-hydroxyacyl-CoA dehydrogenase / 3,2-trans-enoyl-CoA isomerase: EHHADH; enoyl-CoA hydratase / long-chain 3-hydroxyacyl-CoA dehydrogenase: HADHA.
23) (S)-Hydroxyhexanoyl-CoA <=> 3-Oxohexanoyl-CoA. (S)-Hydroxyhexanoyl-CoA + NAD+ <=> 3-Oxohexanoyl-CoA + NADH + H+ (R04748, EC 1.1.1.211, 1.1.1.35). Catalysed by 3-hydroxyacyl-CoA dehydrogenase: HADH; enoyl-CoA hydratase / 3-hydroxyacyl-CoA dehydrogenase / 3,2-trans-enoyl-CoA isomerase: EHHADH; enoyl-CoA hydratase / long-chain 3-hydroxyacyl-CoA dehydrogenase: HADHA.
24) 3-Oxohexanoyl-CoA <=> Butanoyl-CoA + Acetyl-CoA. Acetyl-CoA + Butanoyl-CoA <=> CoA + 3-Oxohexanoyl-CoA (R01177, EC 2.3.1.16, 2.3.1.9). Catalysed by acetyl-CoA C-acetyltransferase: ACAT2 (102087586), ACAT1 (102096599); acetyl-CoA acyltransferase 2: ACAA2; acetyl-CoA acyltransferase: HADHB; acetyl-CoA acyltransferase 1: ACAA1.
25) Butanoyl-CoA <=> Crotonoyl-CoA. Butanoyl-CoA + FAD <=> FADH2 + Crotonoyl-CoA (R01175, EC 1.3.3.6, 1.3.8.1, 1.3.8.7). Catalysed by acyl-CoA oxidase: ACOX3, ACOX1; butyryl-CoA dehydrogenase: ACADS; acyl-CoA dehydrogenase: ACADM; short-chain 2-methylacyl-CoA dehydrogenase: ACADSB.
26) Crotonoyl-CoA <=> (S)-3-Hydroxybutanoyl-CoA. (S)-3-Hydroxybutanoyl-CoA <=> Crotonoyl-CoA + H2O (R03026, EC 4.2.1.17). Catalysed by enoyl-CoA hydratase: ECHS1; enoyl-CoA hydratase / 3-hydroxyacyl-CoA dehydrogenase / 3,2-trans-enoyl-CoA isomerase: EHHADH; enoyl-CoA hydratase / long-chain 3-hydroxyacyl-CoA dehydrogenase: HADHA.
27) (S)-3-Hydroxybutanoyl-CoA <=> Acetoacetyl-CoA. (S)-3-Hydroxybutanoyl-CoA + NAD+ <=> Acetoacetyl-CoA + NADH + H+ (R01975, EC 1.1.1.35). Catalysed by 3-hydroxyacyl-CoA dehydrogenase: HADH; enoyl-CoA hydratase / 3-hydroxyacyl-CoA dehydrogenase / 3,2-trans-enoyl-CoA isomerase: EHHADH.
28) Acetoacetyl-CoA <=> Acetyl-CoA. 2 Acetyl-CoA <=> CoA + Acetoacetyl-CoA (R00238, EC 2.3.1.16, 2.3.1.9). Catalysed by acetyl-CoA C-acetyltransferase: ACAT2, ACAT1; acetyl-CoA acyltransferase 2: ACAA2; acetyl-CoA acyltransferase: HADHB; acetyl-CoA acyltransferase 1: ACAA1.

Reaction sequence 3:
1) Acyl-CoA + Acetyl-CoA => 3-Oxoacyl-CoA. Acyl-CoA + Acetyl-CoA <=> CoA + 3-Oxoacyl-CoA (R00391, EC 2.3.1.16). Catalysed by acetyl-CoA acyltransferase 2: ACAA2; acetyl-CoA acyltransferase: HADHB.
2) 3-Oxoacyl-CoA => (3S)-3-Hydroxyacyl-CoA. (3S)-3-Hydroxyacyl-CoA + NAD+ <=> 3-Oxoacyl-CoA + NADH + H+ (R01778, EC 1.1.1.211, 1.1.1.35). Catalysed by 3-hydroxyacyl-CoA dehydrogenase: HADH; enoyl-CoA hydratase / long-chain 3-hydroxyacyl-CoA dehydrogenase: HADHA.
3) (3S)-3-Hydroxyacyl-CoA => trans-2,3-Dehydroacyl-CoA. (3S)-3-Hydroxyacyl-CoA <=> trans-2,3-Dehydroacyl-CoA + H2O (R02685, EC 4.2.1.17). Catalysed by enoyl-CoA hydratase: ECHS1; enoyl-CoA hydratase / long-chain 3-hydroxyacyl-CoA dehydrogenase: HADHA.
4) trans-2,3-Dehydroacyl-CoA => Acyl-CoA. Acyl-CoA + NADP+ <=> trans-2,3-Dehydroacyl-CoA + NADPH + H+ (R07162, EC 1.3.1.38). Catalysed by mitochondrial enoyl-[acyl-carrier protein] reductase / trans-2-enoyl-CoA reductase: MECR.
5) From the substrate of step 1: Butanoyl-CoA + Acetyl-CoA <=> 3-Oxohexanoyl-CoA. Reaction R01177 (ACAT2, ACAT1, ACAA2, HADHB, ACAA1), as in step 24 of reaction sequence 2.
6) 3-Oxohexanoyl-CoA <=> (S)-Hydroxyhexanoyl-CoA. Reaction R04748 (HADH, EHHADH, HADHA), as in step 23 of reaction sequence 2.
7) (S)-Hydroxyhexanoyl-CoA <=> trans-Hex-2-enoyl-CoA. Reaction R04749 (ECHS1, EHHADH, HADHA), as in step 22 of reaction sequence 2.
8) trans-Hex-2-enoyl-CoA <=> Hexanoyl-CoA. trans-Hex-2-enoyl-CoA + NADPH + H+ <=> Hexanoyl-CoA + NADP+ (R06985, EC 1.3.1.38). Catalysed by mitochondrial enoyl-[acyl-carrier protein] reductase / trans-2-enoyl-CoA reductase: MECR.
9) Hexanoyl-CoA + Acetyl-CoA <=> 3-Oxooctanoyl-CoA. Reaction R04747 (ACAA2, HADHB, ACAA1), as in step 20 of reaction sequence 2.
10) 3-Oxooctanoyl-CoA <=> (S)-3-Hydroxyoctanoyl-CoA. Reaction R04745 (HADH, EHHADH, HADHA), as in step 19 of reaction sequence 2.
11) (S)-3-Hydroxyoctanoyl-CoA <=> trans-Oct-2-enoyl-CoA. Reaction R04746 (ECHS1, EHHADH, HADHA), as in step 18 of reaction sequence 2.
12) trans-Oct-2-enoyl-CoA <=> Octanoyl-CoA. Octanoyl-CoA + NADP+ <=> trans-Oct-2-enoyl-CoA + NADPH + H+ (R03776, EC 1.3.1.38). Catalysed by mitochondrial enoyl-[acyl-carrier protein] reductase / trans-2-enoyl-CoA reductase: MECR.
13) Octanoyl-CoA + Acetyl-CoA <=> 3-Oxodecanoyl-CoA. Reaction R03778 (ACAA2, HADHB, ACAA1), as in step 16 of reaction sequence 2.
14) 3-Oxodecanoyl-CoA <=> (S)-Hydroxydecanoyl-CoA. Reaction R04743 (HADH, EHHADH, HADHA), as in step 15 of reaction sequence 2.
15) (S)-Hydroxydecanoyl-CoA <=> trans-Dec-2-enoyl-CoA. Reaction R04744 (ECHS1, EHHADH, HADHA), as in step 14 of reaction sequence 2.
16) trans-Dec-2-enoyl-CoA <=> Decanoyl-CoA. Decanoyl-CoA + NADP+ <=> trans-Dec-2-enoyl-CoA + NADPH + H+ (R04753, EC 1.3.1.38). Catalysed by mitochondrial enoyl-[acyl-carrier protein] reductase / trans-2-enoyl-CoA reductase: MECR.
17) Decanoyl-CoA + Acetyl-CoA <=> 3-Oxododecanoyl-CoA. Reaction R04742 (ACAA2, HADHB, ACAA1), as in step 12 of reaction sequence 2.
18) 3-Oxododecanoyl-CoA <=> (S)-3-Hydroxydodecanoyl-CoA. Reaction R04741 (HADH, EHHADH, HADHA), as in step 11 of reaction sequence 2.
19) (S)-3-Hydroxydodecanoyl-CoA <=> 2-trans-Dodecenoyl-CoA. Reaction R04170 (ECHS1, EHHADH, HADHA), as in step 10 of reaction sequence 2.
20) 2-trans-Dodecenoyl-CoA <=> Lauroyl-CoA. Lauroyl-CoA + NADP+ <=> 2-trans-Dodecenoyl-CoA + NADPH + H+ (R03856, EC 1.3.1.38). Catalysed by mitochondrial enoyl-[acyl-carrier protein] reductase / trans-2-enoyl-CoA reductase: MECR.
21) Lauroyl-CoA + Acetyl-CoA <=> 3-Oxotetradecanoyl-CoA. Reaction R03858 (ACAA2, HADHB, ACAA1), as in step 8 of reaction sequence 2.
22) 3-Oxotetradecanoyl-CoA <=> (S)-3-Hydroxytetradecanoyl-CoA. Reaction R04739 (HADH, EHHADH, HADHA), as in step 7 of reaction sequence 2.
23) (S)-3-Hydroxytetradecanoyl-CoA <=> trans-Tetradec-2-enoyl-CoA. Reaction R04740 (ECHS1, EHHADH, HADHA), as in step 6 of reaction sequence 2.
24) trans-Tetradec-2-enoyl-CoA <=> Tetradecanoyl-CoA. Tetradecanoyl-CoA + NADP+ <=> trans-Tetradec-2-enoyl-CoA + NADPH + H+ (R03989, EC 1.3.1.38). Catalysed by mitochondrial enoyl-[acyl-carrier protein] reductase / trans-2-enoyl-CoA reductase: MECR.
25) Tetradecanoyl-CoA + Acetyl-CoA <=> 3-Oxopalmitoyl-CoA. Reaction R03991 (ACAA2, HADHB, ACAA1), as in step 4 of reaction sequence 2.
26) 3-Oxopalmitoyl-CoA <=> (S)-3-Hydroxyhexadecanoyl-CoA. Reaction R04737 (HADH, EHHADH, HADHA), as in step 3 of reaction sequence 2.
27) (S)-3-Hydroxyhexadecanoyl-CoA <=> trans-Hexadec-2-enoyl-CoA. Reaction R04738 (ECHS1, EHHADH, HADHA), as in step 2 of reaction sequence 2.
28) trans-Hexadec-2-enoyl-CoA <=> Palmitoyl-CoA. Palmitoyl-CoA + NADP+ <=> trans-Hexadec-2-enoyl-CoA + NADPH + H+ (R01278, EC 1.3.1.38). Catalysed by mitochondrial enoyl-[acyl-carrier protein] reductase / trans-2-enoyl-CoA reductase: MECR.

Reaction sequence 4:
1) Dolichyl phosphate <=> N-Acetyl-D-glucosaminyldiphosphodolichol. UDP-N-acetyl-alpha-D-glucosamine + Dolichyl phosphate <=> UMP + N-Acetyl-D-glucosaminyldiphosphodolichol (R05969, EC 2.7.8.15). Catalysed by UDP-N-acetylglucosamine--dolichyl-phosphate N-acetylglucosaminephosphotransferase: DPAGT1 (102089614).
2) N-Acetyl-D-glucosaminyldiphosphodolichol <=> N,N'-Chitobiosyldiphosphodolichol. UDP-N-acetyl-D-glucosamine + N-Acetyl-D-glucosaminyldiphosphodolichol <=> UDP + N,N'-Chitobiosyldiphosphodolichol (R05970, EC 2.4.1.141). Catalysed by beta-1,4-N-acetylglucosaminyltransferase: ALG13 (102091651); beta-1,4-N-acetylglucosaminyltransferase: ALG14 (106145756).
3) N,N'-Chitobiosyldiphosphodolichol <=> (GlcNAc)2 (Man)1 (PP-Dol)1. GDP-D-mannose + N,N'-Chitobiosyldiphosphodolichol <=> GDP + G00003 (R05972, EC 2.4.1.142). Catalysed by beta-1,4-mannosyltransferase: ALG1 (102084166).
4) (GlcNAc)2 (Man)1 (PP-Dol)1 <=> (GlcNAc)2 (Man)2 (PP-Dol)1. GDP-D-mannose + G00003 <=> GDP + G00004 (R05973, EC 2.4.1.132). Catalysed by alpha-1,3/alpha-1,6-mannosyltransferase: ALG2 (102093093).
5) (GlcNAc)2 (Man)2 (PP-Dol)1 <=> (GlcNAc)2 (Man)3 (PP-Dol)1. GDP-D-mannose + G00004 <=> GDP + G00005 (R06238, EC 2.4.1.257). Catalysed by alpha-1,3/alpha-1,6-mannosyltransferase: ALG2.
6) (GlcNAc)2 (Man)3 (PP-Dol)1 <=> (GlcNAc)2 (Man)4 (PP-Dol)1. G00005 + GDP-D-mannose <=> G10526 + GDP (R06127, EC 2.4.1.131). Catalysed by alpha-1,2-mannosyltransferase: ALG11 (102086030).
7) (GlcNAc)2 (Man)4 (PP-Dol)1 <=> (GlcNAc)2 (Man)5 (PP-Dol)1. G10526 + GDP-D-mannose <=> G00006 + GDP (R06128, EC 2.4.1.131). Catalysed by alpha-1,2-mannosyltransferase: ALG11.
8) (GlcNAc)2 (Man)5 (PP-Dol)1 <=> (GlcNAc)2 (Man)6 (PP-Dol)1. Dolichyl phosphate D-mannose + G00006 <=> Dolichyl phosphate + G10595 (R06258, EC 2.4.1.258). Catalysed by alpha-1,3-mannosyltransferase: ALG3 (102094667).
9) (GlcNAc)2 (Man)6 (PP-Dol)1 <=> (GlcNAc)2 (Man)7 (PP-Dol)1. Dolichyl phosphate D-mannose + G10595 <=> Dolichyl phosphate + G10596 (R06259, EC 2.4.1.259). Catalysed by alpha-1,2-mannosyltransferase: ALG9 (102097454).
10) (GlcNAc)2 (Man)7 (PP-Dol)1 <=> (GlcNAc)2 (Man)8 (PP-Dol)1. Dolichyl phosphate D-mannose + G10596 <=> Dolichyl phosphate + G10597 (R06260, EC 2.4.1.260). Catalysed by alpha-1,6-mannosyltransferase: ALG12 (102086330).
11) (GlcNAc)2 (Man)8 (PP-Dol)1 <=> (GlcNAc)2 (Man)9 (PP-Dol)1. Dolichyl phosphate D-mannose + G10597 <=> Dolichyl phosphate + G00007 (R06261, EC 2.4.1.261). Catalysed by alpha-1,2-mannosyltransferase: ALG9.
12) From the substrate of step 1: Dolichyl phosphate <=> Dolichyl beta-D-glucosyl phosphate. UDP-glucose + Dolichyl phosphate <=> UDP + Dolichyl beta-D-glucosyl phosphate (R01005, EC 2.4.1.117). Catalysed by dolichyl-phosphate beta-glucosyltransferase: ALG5 (102088946).
13) Dolichyl beta-D-glucosyl phosphate + (GlcNAc)2 (Man)9 (PP-Dol)1 <=> (Glc)1 (GlcNAc)2 (Man)9 (PP-Dol)1. Dolichyl D-glucosyl phosphate + G00007 <=> Dolichyl phosphate + G10598 (R06262, EC 2.4.1.267). Catalysed by alpha-1,3-glucosyltransferase: ALG6 (102097072).
14) (Glc)1 (GlcNAc)2 (Man)9 (PP-Dol)1 <=> (Glc)2 (GlcNAc)2 (Man)9 (PP-Dol)1. Dolichyl D-glucosyl phosphate + G10598 <=> Dolichyl phosphate + G10599 (R06263, EC 2.4.1.265). Catalysed by alpha-1,3-glucosyltransferase: ALG8 (102090337).
15) (Glc)2 (GlcNAc)2 (Man)9 (PP-Dol)1 <=> (Glc)3 (GlcNAc)2 (Man)9 (PP-Dol)1. Dolichyl D-glucosyl phosphate + G10599 <=> Dolichyl phosphate + G00008 (R06264, EC 2.4.1.256). Catalysed by alpha-1,2-glucosyltransferase: ALG10 (102097373).

Reaction sequence 5:
1) Acetyl-CoA + Oxaloacetate <=> Citrate. Citrate + CoA <=> Acetyl-CoA + H2O + Oxaloacetate (R00351, EC 2.3.3.1). Catalysed by citrate synthase: CS (102085617).
2) Citrate <=> Isocitrate. Citrate <=> cis-Aconitate + H2O (R01325, EC 4.2.1.3). Catalysed by aconitate hydratase: ACO2 (102087373), ACO1 (102098614). Then: Isocitrate <=> cis-Aconitate + H2O (R01900, EC 4.2.1.3). Catalysed by aconitate hydratase: ACO2, ACO1. Alternatively: Citrate <=> Isocitrate (R01324, EC 4.2.1.3). Catalysed by aconitate hydratase: ACO2, ACO1.
3) Isocitrate <=> 2-Oxoglutarate. Isocitrate + NADP+ <=> Oxalosuccinate + NADPH + H+ (R01899, EC 1.1.1.42). Catalysed by isocitrate dehydrogenase: IDH2 (102086175), IDH1 (102088917). Then: Oxalosuccinate <=> 2-Oxoglutarate + CO2 (R00268, EC 1.1.1.42). Catalysed by isocitrate dehydrogenase: IDH2, IDH1. Alternatively: Isocitrate + NADP+ <=> 2-Oxoglutarate + CO2 + NADPH + H+ (R00267, EC 1.1.1.42). Catalysed by isocitrate dehydrogenase: IDH2, IDH1. Alternatively: Isocitrate + NAD+ <=> 2-Oxoglutarate + CO2 + NADH + H+ (R00709, EC 1.1.1.41). Catalysed by isocitrate dehydrogenase (NAD+): IDH3A (102084068), IDH3B (102089326).
4) 2-Oxoglutarate + Enzyme N6-(lipoyl)lysine => [Dihydrolipoyllysine-residue succinyltransferase] S-succinyldihydrolipoyllysine. 2-Oxoglutarate + Thiamin diphosphate <=> 3-Carboxy-1-hydroxypropyl-ThPP + CO2 (R00621, EC 1.2.4.2). Catalysed by 2-oxoglutarate dehydrogenase E1 component: OGDH (102090775), OGDHL (102093181). Then: 3-Carboxy-1-hydroxypropyl-ThPP + Enzyme N6-(lipoyl)lysine <=> [Dihydrolipoyllysine-residue succinyltransferase] S-succinyldihydrolipoyllysine + Thiamin diphosphate (R03316, EC 1.2.4.2). Catalysed by 2-oxoglutarate dehydrogenase E1 component: OGDH, OGDHL. Alternatively: 2-Oxoglutarate + Enzyme N6-(lipoyl)lysine <=> [Dihydrolipoyllysine-residue succinyltransferase] S-succinyldihydrolipoyllysine + CO2 (R01700, EC 1.2.4.2). Catalysed by 2-oxoglutarate dehydrogenase E1 component: OGDH, OGDHL.
5) [Dihydrolipoyllysine-residue succinyltransferase] S-succinyldihydrolipoyllysine => Succinyl-CoA + Enzyme N6-(dihydrolipoyl)lysine. Succinyl-CoA + Enzyme N6-(dihydrolipoyl)lysine <=> CoA + [Dihydrolipoyllysine-residue succinyltransferase] S-succinyldihydrolipoyllysine (R02570, EC 2.3.1.61). Catalysed by 2-oxoglutarate dehydrogenase E2 component (dihydrolipoamide succinyltransferase): DLST (102087026).
6) Enzyme N6-(dihydrolipoyl)lysine <=> Enzyme N6-(lipoyl)lysine. Enzyme N6-(dihydrolipoyl)lysine + NAD+ <=> Enzyme N6-(lipoyl)lysine + NADH + H+ (R07618, EC 1.8.1.4). Catalysed by dihydrolipoyl dehydrogenase: DLD (102096110).
7) Succinyl-CoA <=> Succinate. GTP + Succinate + CoA <=> GDP + Orthophosphate + Succinyl-CoA (R00432, EC 6.2.1.4). Catalysed by succinyl-CoA synthetase alpha subunit: SUCLG1 (102087293); succinyl-CoA synthetase beta subunit: SUCLA2 (102086209), SUCLG2 (102095395). Alternatively: ITP + Succinate + CoA <=> IDP + Orthophosphate + Succinyl-CoA (R00727, EC 6.2.1.4). Catalysed by succinyl-CoA synthetase alpha subunit: SUCLG1; succinyl-CoA synthetase beta subunit: SUCLA2, SUCLG2.
8) Succinate <=> Fumarate. Quinone + Succinate <=> Hydroquinone + Fumarate (R02164, EC 1.3.5.1). Catalysed by succinate dehydrogenase (ubiquinone) flavoprotein subunit: SDHA (102093871); succinate dehydrogenase (ubiquinone) iron-sulfur subunit: 102091815; succinate dehydrogenase (ubiquinone) cytochrome b560 subunit: SDHC (102095156); succinate dehydrogenase (ubiquinone) membrane anchor subunit: SDHD (102089042).
9) Fumarate <=> (S)-Malate. (S)-Malate <=> Fumarate + H2O (R01082, EC 4.2.1.2). Catalysed by fumarate hydratase, class II: FH (102093688).
10) (S)-Malate <=> Oxaloacetate. (S)-Malate + NAD+ <=> Oxaloacetate + NADH + H+ (R00342, EC 1.1.1.37). Catalysed by malate dehydrogenase: MDH1 (102084654); malate dehydrogenase: MDH2 (102096727).

Reaction sequence 6:
1) beta-D-Glucose 6-phosphate <=> D-Glucono-1,5-lactone 6-phosphate. beta-D-Glucose 6-phosphate + NADP+ <=> D-Glucono-1,5-lactone 6-phosphate + NADPH + H+ (R02736, EC 1.1.1.363, 1.1.1.49). Catalysed by glucose-6-phosphate 1-dehydrogenase: G6PD (102098084); hexose-6-phosphate dehydrogenase: H6PD (102095298). Alternatively: beta-D-Glucose 6-phosphate + NAD+ <=> D-Glucono-1,5-lactone 6-phosphate + NADH + H+ (R10907, EC 1.1.1.363). Catalysed by glucose-6-phosphate 1-dehydrogenase: G6PD.
2) D-Glucono-1,5-lactone 6-phosphate <=> 6-Phospho-D-gluconate. D-Glucono-1,5-lactone 6-phosphate + H2O <=> 6-Phospho-D-gluconate (R02035, EC 3.1.1.31). Catalysed by hexose-6-phosphate dehydrogenase: H6PD.

Name of this pathway: Metabolic pathways - Columba livia (rock pigeon)
KEGG pathway clv01100
Class: Pathway map
